One subsystem of EMBL GEMs Bifidobacterium pseudolongum PV8 2, a genome-scale metabolic model of Bifidobacterium pseudolongum PV8 2: 13 reactions and 7 genes.
The model file names no subsystems; reactions are grouped by the subsystem or pathway that their identifiers have in BiGG, VMH, KEGG or MetaCyc, so a group may be only a fragment of its pathway.

1. Calcium / sodium antiporter (1:1)
   Calcium [cytosol] + Sodium [periplasm] <-> Sodium [cytosol] + Calcium [periplasm]

2. Cadmium (+2) transport in via permease (no H+)
   Cadmium [periplasm] -> Cadmium [cytosol]

3. Chloride transport out via proton antiport (2:1) (periplasm)
   H+ [cytosol] + 2 Chloride [periplasm] -> 2 Chloride [cytosol] + H+ [periplasm]
   Genes: WP_051125633.1

4. Iron (II) transport via ABC system (periplasm)
   ATP [cytosol] + H2O [cytosol] + Fe2+ [periplasm] -> ADP [cytosol] + Fe2+ [cytosol] + H+ [cytosol] + Phosphate [cytosol]
   Genes: WP_022858142.1

5. Iron (II) transport in via proton symport (periplasm)
   Fe2+ [periplasm] + H+ [periplasm] -> Fe2+ [cytosol] + H+ [cytosol]
   Genes: WP_052177305.1

6. Potassium transport in via proton symport (periplasm)
   H+ [periplasm] + Potassium [periplasm] -> H+ [cytosol] + Potassium [cytosol]
   Genes: WP_039172637.1

7. Magnesium (Mg+2) ABC transporter (ubtake, periplasm), EC 3.6.3.2
   ATP [cytosol] + H2O [cytosol] + Magnesium [periplasm] -> ADP [cytosol] + H+ [cytosol] + Magnesium [cytosol] + Phosphate [cytosol]
   Genes: WP_022858727.1

8. Sodium proton antiporter (H:NA is 2) (periplasm)
   Sodium [cytosol] + 2 H+ [periplasm] -> 2 H+ [cytosol] + Sodium [periplasm]
   Genes: WP_026648056.1

9. Ammonia reversible transport (periplasm)
   Ammonium [periplasm] <-> Ammonium [cytosol]
   Genes: none (spontaneous)

10. Nitrite transport in via proton symport, reversible (periplasm)
   H+ [periplasm] + Nitrite [periplasm] <-> H+ [cytosol] + Nitrite [cytosol]

11. Phosphate transport via ABC system (uptake, periplasm), EC 3.6.3.27
   ATP [cytosol] + H2O [cytosol] + Phosphate [periplasm] -> ADP [cytosol] + H+ [cytosol] + 2 Phosphate [cytosol]

12. Cobalt (Co+2) ABC transporter (periplasm)
   ATP [cytosol] + Co2+ [cytosol] + H2O [cytosol] -> ADP [cytosol] + H+ [cytosol] + Phosphate [cytosol] + Co2+ [periplasm]
   Genes: WP_039170804.1

13. Cobalt transport in via permease (no H+)
   Co2+ [periplasm] -> Co2+ [cytosol]

Subsystem: Inorganic Ion Transport and Metabolism